1807756.0 (lanl/friendlyNets): Phenylalanine metabolism
Organism: Bacteroidales bacterium H8
3 reactions and 8 genes.
The model file names no subsystems; reactions are grouped by the subsystem or pathway that their identifiers have in BiGG, VMH, KEGG or MetaCyc, so a group may be only a fragment of its pathway.

- Acetaldehyde + NAD + CoA ⇌ NADH + Acetyl-CoA + H+ in the cytosol. acetaldehyde:NAD+ oxidoreductase (CoA-acetylating) (EC 1.2.1.10), encoded by MDA3821302.1 or MDA3823332.1 or MDA3821900.1 or MDA3824282.1 or MDA3824282.1.
- Pyruvate + Acetaldehyde ⇌ 4-Hydroxy-2-oxovalerate in the cytosol. 4-hydroxy-2-oxopentanoate pyruvate-lyase (acetaldehyde-forming) (EC 4.1.3.39), encoded by MDA3823452.1.
- 2-Oxoglutarate + L-Phenylalanine ⇌ L-Glutamate + Phenylpyruvate in the cytosol. L-Phenylalanine:2-oxoglutarate aminotransferase (EC 2.6.1.1, 2.6.1.5, 2.6.1.57), encoded by MDA3823045.1 or MDA3822696.1 or MDA3823002.1.

Genes: MDA3821302.1, MDA3823332.1, MDA3821900.1, MDA3824282.1, MDA3823452.1, MDA3823045.1, MDA3822696.1, MDA3823002.1